Ruminiclostridium_2 (cgj-tang/MAMBO_MCMC_run): Starch and sucrose metabolism
Organism: an organism or community that the file does not name
7 reactions and 8 genes.
The model file names no subsystems; reactions are grouped by the subsystem or pathway that their identifiers have in BiGG, VMH, KEGG or MetaCyc, so a group may be only a fragment of its pathway.

1. 1,4-beta-D-Glucan glucohydrolase (rxn00222_c0), EC 3.2.1.21, 3.2.1.74
   H2O + CELB → 2 D-Glucose  (cytosol_0)
   Genes: (kb|g.1249.peg.1289) or (kb|g.1249.peg.85) or (kb|g.1249.peg.1773) or (kb|g.1249.peg.2873)

2. alpha,alpha-Trehalose:orthophosphate beta-D-glucosyltransferase (rxn01966_c0), EC 2.4.1.64
   Phosphate + H+ + TRHL ⇌ D-Glucose + beta-D-Glucose 1-phosphate  (cytosol_0)
   Genes: (kb|g.1249.peg.2779) and (kb|g.1249.peg.2779)

3. Maltose:orthophosphate 1-beta-D-glucosyltransferase (rxn01132_c0), EC 2.4.1.8
   Phosphate + H+ + Maltose ⇌ D-Glucose + beta-D-Glucose 1-phosphate  (cytosol_0)
   Genes: (kb|g.1249.peg.2779) and (kb|g.1249.peg.2779)

4. alpha,alpha-Trehalose glucohydrolase (rxn00007_c0), EC 3.2.1.28
   2 D-Glucose → H2O + TRHL  (cytosol_0)
   Genes: unknown gene

5. beta-D-Glucose 1-phosphate 1,6-phosphomutase (rxn01967_c0), EC 5.4.2.6
   beta-D-Glucose 1-phosphate ⇌ beta-D-Glucose 6-phosphate  (cytosol_0)
   Genes: kb|g.1249.peg.2931

6. beta-D-Glucoside glucohydrolase (rxn00020_c0), EC 3.2.1.21
   H2O + CELB → 2 beta-D-Glucose  (cytosol_0)
   Genes: (kb|g.1249.peg.1289) or (kb|g.1249.peg.85) or (kb|g.1249.peg.1773) or (kb|g.1249.peg.2873)

7. ATP:alpha-D-glucose-1-phosphate adenyltransferase (rxn00695_c0), EC 2.7.7.27
   ATP + Glucose-1-phosphate ⇌ PPi + ADPglucose  (cytosol_0)
   Genes: ((kb|g.1249.peg.2422) or (kb|g.1249.peg.2537)) and unknown gene